Pathway: Lipoic acid metabolism - Mycobacterium leprae Br4923
KEGG pathway mlb00785
Organism: Mycobacterium leprae Br4923 (Prokaryotes > Bacteria > Actinomycetota > Mycobacterium)
Derived from the reference map by orthology, which does not show that the pathway is active here.
Only part of this genome's gene assignments is listed here.
Class: Metabolism > Metabolism of cofactors and vitamins

Pyruvate oxidation, pyruvate => acetyl-CoA (module M00307, complete in this genome):
(1) Pyruvate + Thiamin diphosphate => 2-(alpha-Hydroxyethyl)thiamine diphosphate. Pyruvate + Thiamin diphosphate <=> 2-(alpha-Hydroxyethyl)thiamine diphosphate + CO2 (R00014, EC 1.2.4.1). Catalysed by pyruvate dehydrogenase E1 component: aceE (MLBr01651).
(2) 2-(alpha-Hydroxyethyl)thiamine diphosphate + Enzyme N6-(lipoyl)lysine <=> [Dihydrolipoyllysine-residue acetyltransferase] S-acetyldihydrolipoyllysine + Thiamin diphosphate (R03270, EC 1.2.4.1). Catalysed by pyruvate dehydrogenase E1 component: aceE.
(3) [Dihydrolipoyllysine-residue acetyltransferase] S-acetyldihydrolipoyllysine => Acetyl-CoA + Enzyme N6-(dihydrolipoyl)lysine. Acetyl-CoA + Enzyme N6-(dihydrolipoyl)lysine <=> CoA + [Dihydrolipoyllysine-residue acetyltransferase] S-acetyldihydrolipoyllysine (R02569, EC 2.3.1.12). Catalysed by pyruvate dehydrogenase E2 component (dihydrolipoyllysine-residue acetyltransferase): MLBr00861.
* Alternative to steps 1-3: Pyruvate => Acetyl-CoA. Pyruvate + CoA + NAD+ <=> Acetyl-CoA + CO2 + NADH + H+ (R00209, EC 1.2.1.104). Catalysed by pyruvate dehydrogenase E1 component: aceE; dihydrolipoyl dehydrogenase: lpd (MLBr02387); pyruvate dehydrogenase E2 component (dihydrolipoyllysine-residue acetyltransferase): MLBr00861.
(4) Enzyme N6-(dihydrolipoyl)lysine <=> Enzyme N6-(lipoyl)lysine. Enzyme N6-(dihydrolipoyl)lysine + NAD+ <=> Enzyme N6-(lipoyl)lysine + NADH + H+ (R07618, EC 1.8.1.4). Catalysed by dihydrolipoyl dehydrogenase: lpd.

Lipoic acid biosynthesis, plants and bacteria, octanoyl-ACP => dihydrolipoyl-E2/H (module M00881, complete in this genome):
(1) Octanoyl-[acp] => [Lipoyl-carrier protein E2]-N6-octanoyl-L-lysine. Octanoyl-[acp] + Lipoyl-carrier protein E2 <=> [Lipoyl-carrier protein E2]-N6-octanoyl-L-lysine + Acyl-carrier protein (R12427, EC 2.3.1.181). Catalysed by lipoyl(octanoyl) transferase: lipB (MLBr00859).
(2) [Lipoyl-carrier protein E2]-N6-octanoyl-L-lysine => Enzyme N6-(dihydrolipoyl)lysine. [Lipoyl-carrier protein E2]-N6-octanoyl-L-lysine + [Fe-S] cluster scaffold protein carrying a [4Fe-4S]2+ cluster + 2 S-Adenosyl-L-methionine + 2 Reduced [2Fe-2S] ferredoxin + 8 H+ <=> Enzyme N6-(dihydrolipoyl)lysine + [Fe-S] cluster scaffold protein + 2 Hydrogen sulfide + 4 Fe2+ + 2 L-Methionine + 2 5'-Deoxyadenosine + 2 Oxidized [2Fe-2S] ferredoxin (R12423, EC 2.8.1.8). Catalysed by lipoyl synthase: lipA (MLBr00858).
(3) From the substrate of step 1: Octanoyl-[acp] => [Glycine cleavage system H]-N6-octanoyl-L-lysine. Octanoyl-[acp] + Glycine cleavage system H <=> [Glycine cleavage system H]-N6-octanoyl-L-lysine + Acyl-carrier protein (R12428, EC 2.3.1.181). Catalysed by lipoyl(octanoyl) transferase: lipB.
(4) [Glycine cleavage system H]-N6-octanoyl-L-lysine => Dihydrolipoylprotein. [Glycine cleavage system H]-N6-octanoyl-L-lysine + [Fe-S] cluster scaffold protein carrying a [4Fe-4S]2+ cluster + 2 S-Adenosyl-L-methionine + 2 Reduced [2Fe-2S] ferredoxin + 8 H+ <=> Dihydrolipoylprotein + [Fe-S] cluster scaffold protein + 2 Hydrogen sulfide + 4 Fe2+ + 2 L-Methionine + 2 5'-Deoxyadenosine + 2 Oxidized [2Fe-2S] ferredoxin (R12424, EC 2.8.1.8). Catalysed by lipoyl synthase: lipA.

Glycine cleavage system (module M00621, complete in this genome):
(1) Glycine + Lipoylprotein <=> [Protein]-S8-aminomethyldihydrolipoyllysine + CO2 (R03425, EC 1.4.4.2). Catalysed by glycine cleavage system P protein (glycine dehydrogenase): gcvB (MLBr02072).
(2) [Protein]-S8-aminomethyldihydrolipoyllysine + Tetrahydrofolate <=> Dihydrolipoylprotein + 5,10-Methylenetetrahydrofolate + Ammonia (R04125, EC 2.1.2.10). Catalysed by glycine cleavage system T protein (aminomethyltransferase): gcvT (MLBr00865).
(3) Dihydrolipoylprotein <=> Lipoylprotein. Dihydrolipoylprotein + NAD+ <=> Lipoylprotein + NADH + H+ (R03815, EC 1.8.1.4). Catalysed by dihydrolipoyl dehydrogenase: lpd.
(4) From the substrate of step 2: Glycine + Tetrahydrofolate => Ammonia + 5,10-Methylenetetrahydrofolate. Glycine + Tetrahydrofolate + NAD+ <=> 5,10-Methylenetetrahydrofolate + Ammonia + CO2 + NADH + H+ (R01221, EC 1.4.1.27). Catalysed by glycine cleavage system P protein (glycine dehydrogenase): gcvB; dihydrolipoyl dehydrogenase: lpd; glycine cleavage system T protein (aminomethyltransferase): gcvT; glycine cleavage system H protein: gcvH (MLBr02077).

Further reactions:
* 2-Oxoglutarate + Thiamin diphosphate => 3-Carboxy-1-hydroxypropyl-ThPP. 2-Oxoglutarate + Thiamin diphosphate <=> 3-Carboxy-1-hydroxypropyl-ThPP + CO2 (R00621, EC 1.2.4.2). Catalysed by multifunctional 2-oxoglutarate metabolism enzyme: odhA (MLBr01095).
* 3-Carboxy-1-hydroxypropyl-ThPP + Enzyme N6-(lipoyl)lysine <=> [Dihydrolipoyllysine-residue succinyltransferase] S-succinyldihydrolipoyllysine + Thiamin diphosphate (R03316, EC 1.2.4.2). Catalysed by multifunctional 2-oxoglutarate metabolism enzyme: odhA.
* [Dihydrolipoyllysine-residue succinyltransferase] S-succinyldihydrolipoyllysine => Succinyl-CoA + Enzyme N6-(dihydrolipoyl)lysine. Succinyl-CoA + Enzyme N6-(dihydrolipoyl)lysine <=> CoA + [Dihydrolipoyllysine-residue succinyltransferase] S-succinyldihydrolipoyllysine (R02570, EC 2.3.1.61). Catalysed by multifunctional 2-oxoglutarate metabolism enzyme: odhA.

Modules complete in this genome:
* Glycine cleavage system (M00621)
* Pyruvate oxidation, pyruvate => acetyl-CoA (M00307)
* Lipoic acid biosynthesis, plants and bacteria, octanoyl-ACP => dihydrolipoyl-E2/H (M00881)
